One subsystem of AGORA2 Lactococcus garvieae Lg2, a genome-scale metabolic model of Lactococcus garvieae Lg2, version 2.01: 8 reactions and 9 genes.
Reactions are grouped by the subsystem they have in other AGORA2 strains.

reaction | equation | compartment | EC | gene rule | PMID
1-deoxy-D-xylulose 5-phosphate synthase | Glyceraldehyde 3-phosphate + proton + Pyruvate => Carbon dioxide + 1-deoxy-D-xylulose 5-phosphate | cytoplasm | 4.1.3.37 | 420890.5.523.peg | -
geranylgeranyltranstransferase | 2-trans,6-trans,10-trans-geranylgeranyl diphosphate(3-) + Isopentenyl diphosphate => all-trans-Pentaprenyl diphosphate + Diphosphate | cytoplasm | 2.5.1.81 | LCGL_RS10530 or LCGL_RS16680 | -
trans-pentaprenyltranstransferase | Isopentenyl diphosphate + all-trans-Pentaprenyl diphosphate => all-trans-Hexaprenyl diphosphate + Diphosphate | cytoplasm | 2.5.1.90 | LCGL_RS16680 or LCGL_RS10530 | -
trans-hexaprenyltranstransferase | all-trans-Hexaprenyl diphosphate + Isopentenyl diphosphate => all-trans-Heptaprenyl diphosphate + Diphosphate | cytoplasm | 2.5.1.30 | unknown gene and (LCGL_RS10530 or LCGL_RS16680) | -
all-trans-Heptaprenyltransferase | all-trans-Heptaprenyl diphosphate + Isopentenyl diphosphate => all-trans-Octaprenyl diphosphate + Diphosphate | cytoplasm | 2.5.1.90 | - | -
dimethylallyl-diphosphate:leachianone-G 2-dimethylallyltransferase | Dimethylallyl diphosphate + Leachianone G <=> Diphosphate + Sophoraflavanone G | cytoplasm | - | LCGL_RS17480 | -
dimethylallyl-diphosphate:naringenin 8-dimethylallyltransferase | Dimethylallyl diphosphate + Naringenin <=> Flavaprenin + Diphosphate | cytoplasm | - | LCGL_RS13555 or WP_014024563.1 or WP_014024141.1 | -
S-prenyl-L-cysteine:oxygen oxidoreductase | Water + O2 + Prenyl-L-cysteine => L-cysteine + Hydrogen peroxide + Prenal | cytoplasm | - | WP_014024399.1 or WP_014025400.1 | -

Subsystem: Terpenoid backbone biosynthesis